# Oxidative phosphorylation - Streptococcus pneumoniae gamPNI0373 (virulent serotype 1)
KEGG pathway spng00190
Organism: Streptococcus pneumoniae gamPNI0373 (virulent serotype 1) (Prokaryotes > Bacteria > Bacilli > Streptococcus)
Derived from the reference map by orthology, which does not show that the pathway is active here.
Class: Metabolism > Energy metabolism

Genes:
HMPREF1038_01492: ATP synthase F1, alpha subunit [K02111; EC 7.1.2.2, 7.2.2.1]
HMPREF1038_01490: ATP synthase F1, beta subunit [K02112; EC 7.1.2.2, 7.2.2.1]
HMPREF1038_01491: ATP synthase F1, gamma subunit [K02115]
HMPREF1038_01493: ATP synthase F1, delta subunit [K02113]
HMPREF1038_01489: ATP synthase F1, epsilon subunit [K02114]
HMPREF1038_01495: ATP synthase F0, A subunit [K02108]
HMPREF1038_01494: ATP synthase F0, B subunit [K02109]
HMPREF1038_01496: hypothetical protein [K02110]
HMPREF1038_01519: inorganic diphosphatase PpaC [K15986; EC 3.6.1.1]

Modules complete in this genome:
F-type ATPase, prokaryotes and chloroplasts (M00157)
